One subsystem of Nostoc-punctiforme (paromita98/RECONSTRUCTION-OF-GENOME-SCALE-METABOLIC-MODEL), a genome-scale metabolic model of Nostoc punctiforme: 8 reactions and 1 gene.

1. dihydrophloroglucinol:NADP+ oxidoreductase, EC 1.3.1.57
   NADP + Dihydrophloroglucinol ⇌ H+ + NADPH + Phloroglucinol  (cytosol)
   MetaNetX MNXR109470

2. rxn07622, EC 3.7.1.-
   H2O + Dihydrophloroglucinol → H+ + 3-Hydroxy-5-oxohexanoate  (cytosol)
   MetaNetX MNXR111416

3. 3-hydroxy-5-oxohexanoyl-CoA:acetate CoA-transferase, EC 2.8.3.1, 2.8.3.8
   H+ + Acetyl-CoA + 3-Hydroxy-5-oxohexanoate ⇌ Acetate + 3-Hydroxy-5-oxohexanoyl-CoA  (cytosol)
   Genes: NC_010628_1_6325786_6324740
   KEGG R07832; MetaNetX MNXR111417

4. Butanoyl-CoA:acetate CoA-transferase, EC 2.8.3.1, 2.8.3.8
   Acetate + Butyryl-CoA ⇌ Acetyl-CoA + Butyrate  (cytosol)
   Genes: NC_010628_1_6325786_6324740
   KEGG R01179; MetaNetX MNXR106854

5. Acetoacetyl-CoA:acetate CoA-transferase, EC 2.8.3.1, 2.8.3.8
   Acetate + Acetoacetyl-CoA ⇌ Acetyl-CoA + Acetoacetate  (cytosol)
   Genes: NC_010628_1_6325786_6324740
   KEGG R01359; MetaNetX MNXR95193

6. rxn07624, EC 2.3.1.-
   CoA + 3-Hydroxy-5-oxohexanoyl-CoA ⇌ H+ + Acetyl-CoA + (S)-3-Hydroxybutyryl-CoA  (cytosol)
   KEGG R07833; MetaNetX MNXR111418

7. Acetyl-CoA:hexanoate-CoA transferase, EC 2.8.3.1, 2.8.3.8
   Acetyl-CoA + Hexanoate ⇌ Acetate + Hexanoyl-CoA  (cytosol)
   Genes: NC_010628_1_6325786_6324740

8. Acyl-CoA:acetate CoA-transferase, EC 2.8.3.1, 2.8.3.8
   Acetate + Acyl-CoA → H+ + Acetyl-CoA + Alkanate  (cytosol)
   Genes: NC_010628_1_6325786_6324740
   KEGG R00393; MetaNetX MNXR106511

Subsystem: PHLOROGLUCINOL-DEG-PWY